One subsystem of SRR9205614.asm1 (Gibbons-Lab/2021_microbiome_course_data), a genome-scale metabolic model of an organism or community that the file does not name: 3 reactions and 3 genes.
The model file names no subsystems; reactions are grouped by the subsystem or pathway that their identifiers have in BiGG, VMH, KEGG or MetaCyc, so a group may be only a fragment of its pathway.

1. Geranylgeranyltranstransferase, EC 2.5.1.81
   Geranylgeranyl diphosphate + Isopentenyl diphosphate -> All trans Pentaprenyl diphosphate + Diphosphate  (cytosol)
   Genes: k141_125_9 or k141_21_123
   Rhea 25694, 25695; KEGG R07475; MetaNetX MNXR100137

2. Trans pentaprenyltranstransferase, EC 2.5.1.-
   Isopentenyl diphosphate + All trans Pentaprenyl diphosphate -> All trans Hexaprenyl diphosphate + Diphosphate  (cytosol)
   Genes: k141_125_9
   Rhea 22632, 22633; KEGG R05613; MetaNetX MNXR103150

3. 2C-methyl-D-erythritol 2,4 cyclodiphosphate dehydratase
   2-C-methyl-D-erythritol 2,4-cyclodiphosphate + NADPH -> 1-hydroxy-2-methyl-2-(E)-butenyl 4-diphosphate + H2O + NADP+  (cytosol)
   Genes: k141_80_102
   MetaNetX MNXR101451

Subsystem: Terpenoid backbone biosynthesis